Pathway: Biosynthesis of unsaturated fatty acids - Caulobacter sp. FWC26
KEGG pathway cauf01040
Organism: Caulobacter sp. FWC26 (Prokaryotes > Bacteria > Alphaproteobacteria > Caulobacter)
Projected from a reference pathway through KEGG orthologs, so not all of it need apply to this organism.
Only part of this genome's gene assignments is listed here.
Class: Metabolism > Lipid metabolism

Reactions:
- Palmitoyl-CoA => Hexadecanoic acid. Palmitoyl-CoA + H2O <=> CoA + Hexadecanoic acid (R01274, EC 3.1.2.2, 3.1.2.20, 3.1.2.-). Catalysed by acyl-CoA thioesterase I: CSW63_12190, CSW63_19235; acyl-CoA thioesterase II: CSW63_04895, CSW63_22610.
